assimilatory sulfate reduction II in an organism or community that the file does not name
Subsystem of Core_model_1_0_0_alpha (Subasree514/Flux_Simulations), a genome-scale metabolic model of an organism or community that the file does not name. It holds 3 reactions.

1. SULFATE-ADENYLYLTRANS-RXN:Sulfate adenylyltransferase (SULFATE_ADENYLYLTRANS_RXN_p), EC 2.7.7.4
   ATP + Sulfate + H+ => PPi + APS  (plastid)

2. 1.8.4.9-RXN:Adenylyl-sulfate reductase (glutathione) (1.8.4.9_RXN_p)
   2 GSH + APS => OXIDIZED-GLUTATHIONE + 2 H+ + Sulfite + AMP  (plastid)

3. SULFITE-REDUCTASE-FERREDOXIN-RXN:Sulfite reductase (ferredoxin) (SULFITE_REDUCTASE_FERREDOXIN_RXN_p), EC 1.8.7.1
   6 Reduced_ferredoxins + Sulfite + 8 H+ => 3 H2O + 6 Oxidized_ferredoxins + H2S  (plastid)